Oxidative Phosphorylation in an organism or community that the file does not name
Subsystem of P1_G9 (Mvgnu/glyclact), a genome-scale metabolic model of an organism or community that the file does not name. It holds 53 reactions and 114 genes.
The model file names no subsystems; reactions are grouped by the subsystem or pathway that their identifiers have in BiGG, VMH, KEGG or MetaCyc, so a group may be only a fragment of its pathway.

1. ATP synthase (four protons for one ATP) (periplasm) (ATPS4rpp), EC 3.6.3.14
   ADP [cytosol] + 4 H+ [periplasm] + Phosphate [cytosol] ⇌ ATP [cytosol] + H2O [cytosol] + 3 H+ [cytosol]
   Genes: (IAELPNJJ_01382 and IAELPNJJ_01383 and IAELPNJJ_01385 and IAELPNJJ_01386 and IAELPNJJ_01387 and IAELPNJJ_01388) or (IAELPNJJ_01381 and IAELPNJJ_01382 and IAELPNJJ_01383 and IAELPNJJ_01384 and IAELPNJJ_01385 and IAELPNJJ_01386 and IAELPNJJ_01387 and IAELPNJJ_01388) or (IAELPNJJ_01380 and IAELPNJJ_01381 and IAELPNJJ_01382 and IAELPNJJ_01383 and IAELPNJJ_01384 and IAELPNJJ_01385 and IAELPNJJ_01386 and IAELPNJJ_01387 and IAELPNJJ_01388)
   MetaNetX MNXR96136

2. Cytochrome oxidase bd (ubiquinol-8: 2 protons) (periplasm) (CYTBDpp)
   2 H+ [cytosol] + 0.5 O2 [cytosol] + Ubiquinol-8 [cytosol] → H2O [cytosol] + 2 H+ [periplasm] + Ubiquinone-8 [cytosol]
   Genes: IAELPNJJ_00774 or (IAELPNJJ_00773 and IAELPNJJ_00774) or (IAELPNJJ_01226 and IAELPNJJ_01227) or (IAELPNJJ_02268 and IAELPNJJ_02269) or (IAELPNJJ_00772 and IAELPNJJ_00773 and IAELPNJJ_00774)
   MetaNetX MNXR97031

3. Cytochrome oxidase bo3 (ubiquinol-8: 4 protons) (periplasm) (CYTBO3_4pp)
   4 H+ [cytosol] + 0.5 O2 [cytosol] + Ubiquinol-8 [cytosol] → H2O [cytosol] + 4 H+ [periplasm] + Ubiquinone-8 [cytosol]
   Genes: (IAELPNJJ_01095 and IAELPNJJ_01096 and IAELPNJJ_01097) or (IAELPNJJ_01095 and IAELPNJJ_01096 and IAELPNJJ_01097 and IAELPNJJ_01098)
   MetaNetX MNXR97036

4. Formate dehydrogenase (quinone-8) (periplasm) (FDH4pp)
   Formate [periplasm] + 2 H+ [cytosol] + Ubiquinone-8 [cytosol] → CO2 [periplasm] + H+ [periplasm] + Ubiquinol-8 [cytosol]
   Genes: (IAELPNJJ_02321 and IAELPNJJ_02322 and IAELPNJJ_02323) or (IAELPNJJ_02321 and IAELPNJJ_04155 and IAELPNJJ_04156) or (IAELPNJJ_04154 and IAELPNJJ_04155 and IAELPNJJ_04156)
   Rhea 29075, 29076; MetaNetX MNXR99478

5. Formate dehydrogenase (quinone-8) (periplasm) (FDH4pp_1), EC 1.2.2.1
   Formate [periplasm] + 2 H+ [cytosol] + Ubiquinone-8 [cytosol] → CO2 [cytosol] + H+ [periplasm] + Ubiquinol-8 [cytosol]
   Genes: (IAELPNJJ_02321 and IAELPNJJ_02322 and IAELPNJJ_02323) or (IAELPNJJ_04154 and IAELPNJJ_04155 and IAELPNJJ_04156)
   MetaNetX MNXR99479

6. Glycerol-3-phosphate dehydrogenase (ubiquinone-8) (G3PD5)
   Glycerol 3-phosphate + Ubiquinone-8 → Dihydroxyacetone phosphate + Ubiquinol-8  (cytosol)
   Genes: IAELPNJJ_01708 or (IAELPNJJ_01906 and IAELPNJJ_01907 and IAELPNJJ_01908)
   Rhea 28751, 28752; MetaNetX MNXR99880

7. Glucose dehydrogenase (ubiquinone-8 as acceptor) (periplasm) (GLCDpp)
   D-Glucose [periplasm] + H2O [periplasm] + Ubiquinone-8 [cytosol] → D-Gluconate [periplasm] + H+ [periplasm] + Ubiquinol-8 [cytosol]
   Genes: IAELPNJJ_00648 or IAELPNJJ_03393
   MetaNetX MNXR100177

8. Hydrogenase (ubiquinone-8: 2 protons) (periplasm) (HYD1pp)
   Hydrogen [cytosol] + 2 H+ [cytosol] + Ubiquinone-8 [cytosol] → 2 H+ [periplasm] + Ubiquinol-8 [cytosol]
   Genes: IAELPNJJ_01220 or (IAELPNJJ_01220 and IAELPNJJ_01221) or (IAELPNJJ_02708 and IAELPNJJ_02711) or (IAELPNJJ_01220 and IAELPNJJ_01221 and IAELPNJJ_01222) or (IAELPNJJ_02708 and IAELPNJJ_02709 and IAELPNJJ_02710 and IAELPNJJ_02711) or (IAELPNJJ_04029 and IAELPNJJ_04030 and IAELPNJJ_04031 and IAELPNJJ_04032) or (IAELPNJJ_04027 and IAELPNJJ_04028 and IAELPNJJ_04029 and IAELPNJJ_04031 and IAELPNJJ_04032) or (IAELPNJJ_04027 and IAELPNJJ_04028 and IAELPNJJ_04029 and IAELPNJJ_04030 and IAELPNJJ_04031 and IAELPNJJ_04032)
   Rhea 29059, 29060; MetaNetX MNXR100753

9. D-lactate dehydrogenase (LDH_D2)
   D-Lactate + Ubiquinone-8 → Pyruvate + Ubiquinol-8  (cytosol)
   Genes: IAELPNJJ_02020
   Rhea 29079, 29080; MetaNetX MNXR101039

10. Pyruvate oxidase (POX)
   H2O + Pyruvate + Ubiquinone-8 → Acetate + CO2 + Ubiquinol-8  (cytosol)
   Genes: IAELPNJJ_02059
   Rhea 29167, 29168; MetaNetX MNXR103067

11. L-Lactate dehydrogenase (ubiquinone) (L_LACD2), EC 1.1.2.3
   L-Lactate + Ubiquinone-8 → Pyruvate + Ubiquinol-8  (cytosol)
   Genes: IAELPNJJ_01547 or (IAELPNJJ_03114 and IAELPNJJ_03115 and IAELPNJJ_03116)
   MetaNetX MNXR101273

12. NADH dehydrogenase (ubiquinone-8 & 3 protons) (periplasm) (NADH16pp), EC 1.6.5.3
   4 H+ [cytosol] + NADH [cytosol] + Ubiquinone-8 [cytosol] → 3 H+ [periplasm] + NAD+ [cytosol] + Ubiquinol-8 [cytosol]
   Genes: (IAELPNJJ_01866 and IAELPNJJ_01867 and IAELPNJJ_01869 and IAELPNJJ_01872 and IAELPNJJ_01873 and IAELPNJJ_01875) or (IAELPNJJ_01865 and IAELPNJJ_01866 and IAELPNJJ_01867 and IAELPNJJ_01868 and IAELPNJJ_01869 and IAELPNJJ_01872 and IAELPNJJ_01873 and IAELPNJJ_01874 and IAELPNJJ_01875 and IAELPNJJ_01876 and IAELPNJJ_01877) or (IAELPNJJ_01865 and IAELPNJJ_01866 and IAELPNJJ_01867 and IAELPNJJ_01868 and IAELPNJJ_01869 and IAELPNJJ_01871 and IAELPNJJ_01872 and IAELPNJJ_01873 and IAELPNJJ_01874 and IAELPNJJ_01875 and IAELPNJJ_01876 and IAELPNJJ_01877) or (IAELPNJJ_01866 and IAELPNJJ_01867 and IAELPNJJ_01868 and IAELPNJJ_01869 and IAELPNJJ_01871 and IAELPNJJ_01872 and IAELPNJJ_01873 and IAELPNJJ_01874 and IAELPNJJ_01875 and IAELPNJJ_01876 and IAELPNJJ_01877 and IAELPNJJ_01878) or (IAELPNJJ_01865 and IAELPNJJ_01866 and IAELPNJJ_01867 and IAELPNJJ_01868 and IAELPNJJ_01869 and IAELPNJJ_01871 and IAELPNJJ_01872 and IAELPNJJ_01873 and IAELPNJJ_01874 and IAELPNJJ_01875 and IAELPNJJ_01876 and IAELPNJJ_01877 and IAELPNJJ_01878)
   MetaNetX MNXR101864

13. NADH dehydrogenase (ubiquinone-8 ) (NADH5)
   H+ + NADH + Ubiquinone-8 → NAD+ + Ubiquinol-8  (cytosol)
   Genes: IAELPNJJ_00343 or IAELPNJJ_00451 or IAELPNJJ_01399 or IAELPNJJ_01636 or IAELPNJJ_03480
   Rhea 29107, 29108; MetaNetX MNXR101872

14. NADPH Quinone Reductase (Ubiquinone-8) (NADPHQR2)
   H+ + NADPH + Ubiquinone-8 → NADP+ + Ubiquinol-8  (cytosol)
   Genes: IAELPNJJ_02685 or IAELPNJJ_04284
   Rhea 29111, 29112; MetaNetX MNXR101891

15. NAD transhydrogenase (NADTRHD), EC 1.6.1.1, 1.6.1.2, 1.6.1.3
   NAD+ + NADPH → NADH + NADP+  (cytosol)
   Genes: IAELPNJJ_04066 or (IAELPNJJ_02403 and IAELPNJJ_02404)
   Rhea 11692, 11693; KEGG R00112; MetaNetX MNXR101898

16. Nitrate reductase (Ubiquinol-8) (periplasm) (NO3R1pp)
   2 H+ [cytosol] + Nitrate [cytosol] + Ubiquinol-8 [cytosol] → H2O [cytosol] + 2 H+ [periplasm] + Nitrite [cytosol] + Ubiquinone-8 [cytosol]
   Genes: (IAELPNJJ_02309 and IAELPNJJ_02310 and IAELPNJJ_02311 and IAELPNJJ_02312) or (IAELPNJJ_04536 and IAELPNJJ_04537 and IAELPNJJ_04538 and IAELPNJJ_04539)
   Rhea 29147, 29148; MetaNetX MNXR101986

17. Nitrite Reductase (NADH) (NTRIR2x), EC 1.7.1.15, 1.7.1.4
   5 H+ + 3 NADH + Nitrite → 2 H2O + 3 NAD+ + Ammonium  (cytosol)
   Genes: IAELPNJJ_01750 or (IAELPNJJ_01749 and IAELPNJJ_01750)
   Rhea 24628, 24629; KEGG R00787; MetaNetX MNXR102062

18. Polyphosphate kinase (PPK)
   ATP + Phosphate → ADP + Diphosphate  (cytosol)
   Genes: IAELPNJJ_03641

19. Polyphosphate kinase (PPK2)
   ATP + Diphosphate → ADP + Inorganic triphosphate  (cytosol)
   Genes: IAELPNJJ_03641

20. Quinol monooxygenase (Ubiquinol-8) (QMO2)
   2 O2 + Ubiquinol-8 → 2 H+ + 2 Superoxide anion + Ubiquinone-8  (cytosol)
   Genes: IAELPNJJ_02684
   Rhea 29175, 29176; MetaNetX MNXR103392

21. Succinate dehydrogenase (irreversible) (SUCDi)
   Ubiquinone-8 + Succinate → Fumarate + Ubiquinol-8  (cytosol)
   Genes: (IAELPNJJ_00803 and IAELPNJJ_00804) or (IAELPNJJ_00803 and IAELPNJJ_00804 and IAELPNJJ_00805) or (IAELPNJJ_00803 and IAELPNJJ_00804 and IAELPNJJ_00805 and IAELPNJJ_00806)
   Rhea 29187, 29188; MetaNetX MNXR99641

22. Tetrathionate Dehydrogenase ubiquinone 8  periplasm (TETDHpp3)
   Ubiquinol-8 [cytosol] + Tetrathionate [periplasm] → 2 H+ [periplasm] + Ubiquinone-8 [cytosol] + 2 Thiosulfate [periplasm]
   Genes: IAELPNJJ_00040 and IAELPNJJ_00041 and IAELPNJJ_00042
   MetaNetX MNXR104781

23. Thiosulfate Dehydrogenase menaquinone 8  periplasm (TSULDHpp1)
   2 H+ [periplasm] + Menaquinol 8 [cytosol] + Thiosulfate [periplasm] → Hydrogen sulfide [periplasm] + 2 H+ [cytosol] + Menaquinone 8 [cytosol] + Sulfite [periplasm]
   Genes: IAELPNJJ_02751 and IAELPNJJ_02752 and IAELPNJJ_02753
   MetaNetX MNXR104960

24. Formate Dehydrogenase (menaquinone-8) (periplasm) (FDH5pp)
   Formate [periplasm] + 2 H+ [cytosol] + Menaquinone 8 [cytosol] → CO2 [periplasm] + H+ [periplasm] + Menaquinol 8 [cytosol]
   Genes: (IAELPNJJ_02321 and IAELPNJJ_02322 and IAELPNJJ_02323) or (IAELPNJJ_02321 and IAELPNJJ_04155 and IAELPNJJ_04156) or (IAELPNJJ_04154 and IAELPNJJ_04155 and IAELPNJJ_04156)
   MetaNetX MNXR99480

25. Cytochrome oxidase bd (menaquinol-8: 2 protons) (periplasm) (CYTBD2pp)
   2 H+ [cytosol] + Menaquinol 8 [cytosol] + 0.5 O2 [cytosol] → H2O [cytosol] + 2 H+ [periplasm] + Menaquinone 8 [cytosol]
   Genes: IAELPNJJ_00774 or IAELPNJJ_04410 or (IAELPNJJ_01226 and IAELPNJJ_01227)
   MetaNetX MNXR97032

26. Formate Dehydrogenase (menaquinone-8) (periplasm) (FDH5pp_1), EC 1.2.2.1
   Formate [periplasm] + 2 H+ [cytosol] + Menaquinone 8 [cytosol] → CO2 [cytosol] + H+ [periplasm] + Menaquinol 8 [cytosol]
   Genes: (IAELPNJJ_02321 and IAELPNJJ_02322 and IAELPNJJ_02323) or (IAELPNJJ_04154 and IAELPNJJ_04155 and IAELPNJJ_04156)
   MetaNetX MNXR99481

27. Dimethyl sulfoxide reductase (Menaquinol 8) (periplasm) (DMSOR1pp)
   Dimethyl sulfoxide [periplasm] + Menaquinol 8 [cytosol] → Dimethyl sulfide [periplasm] + H2O [periplasm] + Menaquinone 8 [cytosol]
   Genes: IAELPNJJ_00036 or IAELPNJJ_00981 or (IAELPNJJ_00981 and IAELPNJJ_00982) or (IAELPNJJ_00563 and IAELPNJJ_00565 and IAELPNJJ_02384) or (IAELPNJJ_02383 and IAELPNJJ_02384 and IAELPNJJ_02385)
   MetaNetX MNXR97530

28. Glycerol-3-phosphate dehydrogenase (menaquinone-8) (G3PD6)
   Glycerol 3-phosphate + Menaquinone 8 → Dihydroxyacetone phosphate + Menaquinol 8  (cytosol)
   Genes: IAELPNJJ_01906 and IAELPNJJ_01907 and IAELPNJJ_01908
   Rhea 29223, 29224; MetaNetX MNXR99881

29. Nitrate reductase (Menaquinol-8) (periplasm) (NO3R2pp)
   2 H+ [cytosol] + Menaquinol 8 [cytosol] + Nitrate [cytosol] → H2O [cytosol] + 2 H+ [periplasm] + Menaquinone 8 [cytosol] + Nitrite [cytosol]
   Genes: (IAELPNJJ_02309 and IAELPNJJ_02310 and IAELPNJJ_02311 and IAELPNJJ_02312) or (IAELPNJJ_04536 and IAELPNJJ_04537 and IAELPNJJ_04538 and IAELPNJJ_04539)
   Rhea 29139, 29140; MetaNetX MNXR101988

30. Hydrogenase (menaquinone8: 2 protons) (periplasm) (HYD2pp)
   Hydrogen [cytosol] + 2 H+ [cytosol] + Menaquinone 8 [cytosol] → 2 H+ [periplasm] + Menaquinol 8 [cytosol]
   Genes: IAELPNJJ_01220 or (IAELPNJJ_01220 and IAELPNJJ_01221) or (IAELPNJJ_02708 and IAELPNJJ_02711) or (IAELPNJJ_01220 and IAELPNJJ_01221 and IAELPNJJ_01222) or (IAELPNJJ_02708 and IAELPNJJ_02709 and IAELPNJJ_02710 and IAELPNJJ_02711)
   Rhea 29051, 29052; MetaNetX MNXR100754

31. Quinol monooxygenase (menaquinol 8) (QMO3)
   Menaquinol 8 + 2 O2 → 2 H+ + Menaquinone 8 + 2 Superoxide anion  (cytosol)
   Genes: IAELPNJJ_02684
   Rhea 29183, 29184; MetaNetX MNXR103393

32. L-Lactate dehydrogenase (menaquinone) (L_LACD3), EC 1.1.2.3
   L-Lactate + Menaquinone 8 → Menaquinol 8 + Pyruvate  (cytosol)
   Genes: IAELPNJJ_01547 or (IAELPNJJ_03114 and IAELPNJJ_03115 and IAELPNJJ_03116)
   MetaNetX MNXR101275

33. Tetrathionate Dehydrogenase menaquinone 8  periplasm (TETDHpp1)
   Menaquinol 8 [cytosol] + Tetrathionate [periplasm] → 2 H+ [periplasm] + Menaquinone 8 [cytosol] + 2 Thiosulfate [periplasm]
   Genes: IAELPNJJ_00040 and IAELPNJJ_00041 and IAELPNJJ_00042
   MetaNetX MNXR104779

34. NADH dehydrogenase (menaquinone-8 & 0 protons) (NADH10)
   H+ + Menaquinone 8 + NADH → Menaquinol 8 + NAD+  (cytosol)
   Genes: IAELPNJJ_00343 or IAELPNJJ_00451 or IAELPNJJ_01399 or IAELPNJJ_01636 or IAELPNJJ_03480
   Rhea 29243, 29244; MetaNetX MNXR101863

35. Trimethylamine N-oxide reductase (menaquinol 8) (periplasm) (TMAOR1pp)
   H+ [periplasm] + Menaquinol 8 [cytosol] + Trimethylamine N-oxide [periplasm] → H2O [periplasm] + Menaquinone 8 [cytosol] + Trimethylamine [periplasm]
   Genes: IAELPNJJ_00981 or (IAELPNJJ_00981 and IAELPNJJ_00982) or (IAELPNJJ_00985 and IAELPNJJ_00986)
   MetaNetX MNXR104879

36. NADH dehydrogenase (menaquinone-8 & 3 protons) (periplasm) (NADH17pp), EC 1.6.5.3
   4 H+ [cytosol] + Menaquinone 8 [cytosol] + NADH [cytosol] → 3 H+ [periplasm] + Menaquinol 8 [cytosol] + NAD+ [cytosol]
   Genes: (IAELPNJJ_01866 and IAELPNJJ_01867 and IAELPNJJ_01869 and IAELPNJJ_01872 and IAELPNJJ_01873 and IAELPNJJ_01875) or (IAELPNJJ_01865 and IAELPNJJ_01866 and IAELPNJJ_01867 and IAELPNJJ_01868 and IAELPNJJ_01869 and IAELPNJJ_01872 and IAELPNJJ_01873 and IAELPNJJ_01874 and IAELPNJJ_01875 and IAELPNJJ_01876 and IAELPNJJ_01877) or (IAELPNJJ_01865 and IAELPNJJ_01866 and IAELPNJJ_01867 and IAELPNJJ_01868 and IAELPNJJ_01869 and IAELPNJJ_01871 and IAELPNJJ_01872 and IAELPNJJ_01873 and IAELPNJJ_01874 and IAELPNJJ_01875 and IAELPNJJ_01876 and IAELPNJJ_01877) or (IAELPNJJ_01866 and IAELPNJJ_01867 and IAELPNJJ_01868 and IAELPNJJ_01869 and IAELPNJJ_01871 and IAELPNJJ_01872 and IAELPNJJ_01873 and IAELPNJJ_01874 and IAELPNJJ_01875 and IAELPNJJ_01876 and IAELPNJJ_01877 and IAELPNJJ_01878) or (IAELPNJJ_01865 and IAELPNJJ_01866 and IAELPNJJ_01867 and IAELPNJJ_01868 and IAELPNJJ_01869 and IAELPNJJ_01871 and IAELPNJJ_01872 and IAELPNJJ_01873 and IAELPNJJ_01874 and IAELPNJJ_01875 and IAELPNJJ_01876 and IAELPNJJ_01877 and IAELPNJJ_01878)
   MetaNetX MNXR101865

37. Trithionate Reductase (TTONR1pp)
   Menaquinol 8 [cytosol] + Trithionate [periplasm] → 4 H+ [cytosol] + Menaquinone 8 [cytosol] + Sulfite [periplasm] + Thiosulfate [periplasm]
   Genes: IAELPNJJ_00040 and IAELPNJJ_00041 and IAELPNJJ_00042
   MetaNetX MNXR104973

38. NADPH Quinone Reductase (Menaquinone-8) (NADPHQR3)
   H+ + Menaquinone 8 + NADPH → Menaquinol 8 + NADP+  (cytosol)
   Genes: IAELPNJJ_02685
   Rhea 29115, 29116; MetaNetX MNXR101892

39. Thiosulfate Dehydrogenase Demethylmenaquinol 8  periplasm (TSULDHpp2)
   2-Demethylmenaquinol 8 [cytosol] + 2 H+ [periplasm] + Thiosulfate [periplasm] → 2-Demethylmenaquinone 8 [cytosol] + Hydrogen sulfide [periplasm] + 2 H+ [cytosol] + Sulfite [periplasm]
   Genes: IAELPNJJ_02751 and IAELPNJJ_02752 and IAELPNJJ_02753
   MetaNetX MNXR104961

40. Glycerol-3-phosphate dehydrogenase (demethylmenaquinone-8) (G3PD7), EC 1.1.99.5
   2-Demethylmenaquinone 8 + Glycerol 3-phosphate → 2-Demethylmenaquinol 8 + Dihydroxyacetone phosphate  (cytosol)
   Genes: IAELPNJJ_01906 and IAELPNJJ_01907 and IAELPNJJ_01908
   MetaNetX MNXR99882

41. Dimethyl sulfoxide reductase (Demethylmenaquinol 8) (periplasm) (DMSOR2pp)
   2-Demethylmenaquinol 8 [cytosol] + Dimethyl sulfoxide [periplasm] → 2-Demethylmenaquinone 8 [cytosol] + Dimethyl sulfide [periplasm] + H2O [periplasm]
   Genes: IAELPNJJ_00036 or IAELPNJJ_00981 or (IAELPNJJ_00981 and IAELPNJJ_00982) or (IAELPNJJ_00563 and IAELPNJJ_00565 and IAELPNJJ_02384)
   MetaNetX MNXR97532

42. Hydrogenase (Demethylmenaquinone-8: 2 protons) (periplasm) (HYD3pp), EC 1.18.99.1
   2-Demethylmenaquinone 8 [cytosol] + Hydrogen [cytosol] + 2 H+ [cytosol] → 2-Demethylmenaquinol 8 [cytosol] + 2 H+ [periplasm]
   Genes: IAELPNJJ_01220 or (IAELPNJJ_01220 and IAELPNJJ_01221) or (IAELPNJJ_02708 and IAELPNJJ_02711) or (IAELPNJJ_01220 and IAELPNJJ_01221 and IAELPNJJ_01222) or (IAELPNJJ_02708 and IAELPNJJ_02709 and IAELPNJJ_02710 and IAELPNJJ_02711)
   MetaNetX MNXR100755

43. Tetrathionate Dehydrogenase Demethylmenaquinol 8 periplasm (TETDHpp2)
   2-Demethylmenaquinol 8 [cytosol] + Tetrathionate [periplasm] → 2-Demethylmenaquinone 8 [cytosol] + 2 H+ [periplasm] + 2 Thiosulfate [periplasm]
   Genes: IAELPNJJ_00040 and IAELPNJJ_00041 and IAELPNJJ_00042
   MetaNetX MNXR104780

44. NADH dehydrogenase (demethylmenaquinone-8 & 3 protons) (periplasm) (NADH18pp), EC 1.6.5.3
   2-Demethylmenaquinone 8 [cytosol] + 4 H+ [cytosol] + NADH [cytosol] → 2-Demethylmenaquinol 8 [cytosol] + 3 H+ [periplasm] + NAD+ [cytosol]
   Genes: (IAELPNJJ_01866 and IAELPNJJ_01867 and IAELPNJJ_01869 and IAELPNJJ_01872 and IAELPNJJ_01873 and IAELPNJJ_01875) or (IAELPNJJ_01865 and IAELPNJJ_01866 and IAELPNJJ_01867 and IAELPNJJ_01868 and IAELPNJJ_01869 and IAELPNJJ_01872 and IAELPNJJ_01873 and IAELPNJJ_01874 and IAELPNJJ_01875 and IAELPNJJ_01876 and IAELPNJJ_01877) or (IAELPNJJ_01865 and IAELPNJJ_01866 and IAELPNJJ_01867 and IAELPNJJ_01868 and IAELPNJJ_01869 and IAELPNJJ_01871 and IAELPNJJ_01872 and IAELPNJJ_01873 and IAELPNJJ_01874 and IAELPNJJ_01875 and IAELPNJJ_01876 and IAELPNJJ_01877) or (IAELPNJJ_01866 and IAELPNJJ_01867 and IAELPNJJ_01868 and IAELPNJJ_01869 and IAELPNJJ_01871 and IAELPNJJ_01872 and IAELPNJJ_01873 and IAELPNJJ_01874 and IAELPNJJ_01875 and IAELPNJJ_01876 and IAELPNJJ_01877 and IAELPNJJ_01878) or (IAELPNJJ_01865 and IAELPNJJ_01866 and IAELPNJJ_01867 and IAELPNJJ_01868 and IAELPNJJ_01869 and IAELPNJJ_01871 and IAELPNJJ_01872 and IAELPNJJ_01873 and IAELPNJJ_01874 and IAELPNJJ_01875 and IAELPNJJ_01876 and IAELPNJJ_01877 and IAELPNJJ_01878)
   MetaNetX MNXR101866

45. Trimethylamine N-oxide reductase (demethylmenaquinol 8) (periplasm) (TMAOR2pp)
   2-Demethylmenaquinol 8 [cytosol] + H+ [periplasm] + Trimethylamine N-oxide [periplasm] → 2-Demethylmenaquinone 8 [cytosol] + H2O [periplasm] + Trimethylamine [periplasm]
   Genes: IAELPNJJ_00981 or (IAELPNJJ_00981 and IAELPNJJ_00982) or (IAELPNJJ_00985 and IAELPNJJ_00986)
   MetaNetX MNXR104881

46. NADH dehydrogenase (demethylmenaquinone-8 & 0 protons) (NADH9)
   2-Demethylmenaquinone 8 + H+ + NADH → 2-Demethylmenaquinol 8 + NAD+  (cytosol)
   Genes: IAELPNJJ_00343 or IAELPNJJ_00451 or IAELPNJJ_01399 or IAELPNJJ_01636 or IAELPNJJ_03480
   Rhea 30507, 30508; MetaNetX MNXR101876

47. NADPH Quinone Reductase (2-Demethylmenaquinone-8) (NADPHQR4)
   2-Demethylmenaquinone 8 + H+ + NADPH → 2-Demethylmenaquinol 8 + NADP+  (cytosol)
   Genes: IAELPNJJ_02685
   Rhea 30511, 30512; MetaNetX MNXR101893

48. Thiosulfate Dehydrogenase ubiquinone 8  periplasm (TSULDHpp3)
   2 H+ [periplasm] + Ubiquinol-8 [cytosol] + Thiosulfate [periplasm] → Hydrogen sulfide [periplasm] + 2 H+ [cytosol] + Ubiquinone-8 [cytosol] + Sulfite [periplasm]
   Genes: IAELPNJJ_02751 and IAELPNJJ_02752 and IAELPNJJ_02753
   MetaNetX MNXR104962

49. NAD(P) transhydrogenase (periplasm) (THD2pp), EC 1.6.1.1
   2 H+ [periplasm] + NADH [cytosol] + NADP+ [cytosol] → 2 H+ [cytosol] + NAD+ [cytosol] + NADPH [cytosol]
   Genes: IAELPNJJ_02403 and IAELPNJJ_02404
   MetaNetX MNXR104805

50. Thioredoxin reductase (NADPH) (TRDR), EC 1.6.4.5, 1.8.1.9
   H+ + NADPH + Oxidized thioredoxin → NADP+ + Reduced thioredoxin  (cytosol)
   Genes: IAELPNJJ_00456 or IAELPNJJ_01019 or IAELPNJJ_03731 or (IAELPNJJ_00572 and IAELPNJJ_03731) or (IAELPNJJ_00572 and IAELPNJJ_04559)
   KEGG R02016; MetaNetX MNXR104766

51. Trithionate Reductase (TTONR2pp)
   Ubiquinol-8 [cytosol] + Trithionate [extracellular space] → 4 H+ [cytosol] + Ubiquinone-8 [cytosol] + Sulfite [extracellular space] + Thiosulfate [extracellular space]
   Genes: IAELPNJJ_00040 and IAELPNJJ_00041 and IAELPNJJ_00042
   MetaNetX MNXR104974

52. Crotonobetainyl-CoA: carnitine CoA transferase (CRNCBCT), EC 2.8.3.21
   L-Carnitine + Crotonobetainyl-CoA ⇌ L-Carnitinyl-CoA + Crotonobetaine  (cytosol)
   Genes: IAELPNJJ_03489
   Rhea 28526, 28527; KEGG R10643; MetaNetX MNXR96899

53. Carnityl-CoA dehydratse (CRNCDH), EC 4.2.1.149
   L-Carnitinyl-CoA ⇌ Crotonobetainyl-CoA + H2O  (cytosol)
   Genes: IAELPNJJ_03491
   Rhea 28338, 28339; KEGG R10675; MetaNetX MNXR96900

Genes: IAELPNJJ_01382, IAELPNJJ_01383, IAELPNJJ_01385, IAELPNJJ_01386, IAELPNJJ_01387, IAELPNJJ_01388, IAELPNJJ_01381, IAELPNJJ_01384, IAELPNJJ_01380, IAELPNJJ_03489, IAELPNJJ_03491, IAELPNJJ_00774, IAELPNJJ_04410, IAELPNJJ_01226, IAELPNJJ_01227, IAELPNJJ_00773, IAELPNJJ_02268, IAELPNJJ_02269, IAELPNJJ_00772, IAELPNJJ_01095, IAELPNJJ_01096, IAELPNJJ_01097, IAELPNJJ_01098, IAELPNJJ_00036, IAELPNJJ_00981, IAELPNJJ_00982, IAELPNJJ_00563, IAELPNJJ_00565, IAELPNJJ_02384, IAELPNJJ_02383, IAELPNJJ_02385, IAELPNJJ_02321, IAELPNJJ_02322, IAELPNJJ_02323, IAELPNJJ_04155, IAELPNJJ_04156, IAELPNJJ_04154, IAELPNJJ_01708, IAELPNJJ_01906, IAELPNJJ_01907, IAELPNJJ_01908, IAELPNJJ_00648, IAELPNJJ_03393, IAELPNJJ_01220, IAELPNJJ_01221, IAELPNJJ_02708, IAELPNJJ_02711, IAELPNJJ_01222, IAELPNJJ_02709, IAELPNJJ_02710, IAELPNJJ_04029, IAELPNJJ_04030, IAELPNJJ_04031, IAELPNJJ_04032, IAELPNJJ_04027, IAELPNJJ_04028, IAELPNJJ_02020, IAELPNJJ_01547, IAELPNJJ_03114, IAELPNJJ_03115, IAELPNJJ_03116, IAELPNJJ_00343, IAELPNJJ_00451, IAELPNJJ_01399, IAELPNJJ_01636, IAELPNJJ_03480, IAELPNJJ_01866, IAELPNJJ_01867, IAELPNJJ_01869, IAELPNJJ_01872, IAELPNJJ_01873, IAELPNJJ_01875, IAELPNJJ_01865, IAELPNJJ_01868, IAELPNJJ_01874, IAELPNJJ_01876, IAELPNJJ_01877, IAELPNJJ_01871, IAELPNJJ_01878, IAELPNJJ_02685, IAELPNJJ_04284, IAELPNJJ_04066, IAELPNJJ_02403, IAELPNJJ_02404, IAELPNJJ_02309, IAELPNJJ_02310, IAELPNJJ_02311, IAELPNJJ_02312, IAELPNJJ_04536, IAELPNJJ_04537, IAELPNJJ_04538, IAELPNJJ_04539, IAELPNJJ_01750, IAELPNJJ_01749, IAELPNJJ_02059, IAELPNJJ_03641, IAELPNJJ_02684, IAELPNJJ_00803, IAELPNJJ_00804, IAELPNJJ_00805, IAELPNJJ_00806, IAELPNJJ_00040, IAELPNJJ_00041, IAELPNJJ_00042, IAELPNJJ_00985, IAELPNJJ_00986, IAELPNJJ_00456, IAELPNJJ_01019, IAELPNJJ_03731, IAELPNJJ_00572, IAELPNJJ_04559, IAELPNJJ_02751, IAELPNJJ_02752, IAELPNJJ_02753